Pentose and glucuronate interconversions in Mycoplasmoides pneumoniae 309
Subsystem of 1112856.4 (emmamglass/PATHGENN), a genome-scale metabolic model of Mycoplasmoides pneumoniae 309. It holds 4 reactions and 4 genes.
The model file names no subsystems; reactions are grouped by the subsystem or pathway that their identifiers have in BiGG, VMH, KEGG or MetaCyc, so a group may be only a fragment of its pathway.
Identifiers like mpm:MPNA6670 are KEGG genes, often of other species, which seem to stand in for this genome's matching genes.

reaction | equation | compartment | EC | gene rule | PMID
rxn38117_c: GALU | UTP + Glucose-1-phosphate <-> PPi + UDP-glucose | cytosol | 2.7.7.9 | mpm:MPNA6670 | -
rxn04082_c: L-ribulose-5-phosphate 4-epimerase | L-ribulose-5-phosphate <-> D-Xylulose5-phosphate | cytosol | 5.1.3.4 | mpm:MPNA4980 | -
rxn33862_c: Ribulose Phosphate 3 Epimerase | L-ribulose-5-phosphate <-> L-Xylulose 5-phosphate | cytosol | 5.-.-.-, 5.1.3.1, 5.1.3.22 | mpj:MPNE_0572 | -
rxn04928_c: 3-dehydro-L-gulonate-6-phosphate carboxy-lyase | 3-keto-L-gulonate-6-phosphate + H+ -> CO2 + L-Xylulose 5-phosphate | cytosol | 4.1.1.85 | mpm:MPNA4930 | -